A KEGG organism pathway
Organism: Mycobacterium sp. EPa45 (Prokaryotes > Bacteria > Actinomycetota > Mycobacterium)
Genes are placed on KEGG's reference pathway by orthology. The organism may not use every step.

[Genes]
AB431_28795: chemotaxis protein CheB [K03412; EC 3.1.1.61, 3.5.1.44]
AB431_28800: protein-glutamate O-methyltransferase [K00575; EC 2.1.1.80]

This pathway is Bacterial chemotaxis - Mycobacterium sp. EPa45.
KEGG pathway mye02030
Class: Cellular Processes > Cell motility
